437897.506 (emmamglass/ProbioticsAndWomensHealth), a genome-scale metabolic model of Megamonas funiformis: subsystems with one or two reactions
The model file names no subsystems; reactions are grouped by the subsystem or pathway that their identifiers have in BiGG, VMH, KEGG or MetaCyc, so a group may be only a fragment of its pathway.
Gene identifiers with a prefix, such as pca:Pcar_2506, appear to be sequence matches in KEGG and can belong to other species.

- Chloral hydrate + NADH + H+ ⇌ Trichloroethanol + H2O + NAD in the cytosol. Trichloroethanol:NAD+ oxidoreductase (EC 1.1.1.1), encoded by pca:Pcar_2506.
- 1,2-Dihydronaphthalene-1,2-diol + NADP → 1,2-Naphthalenediol + NADPH + H+ in the cytosol. 1,2-Dihydronaphthalene-1,2-diol dehydrogenase (EC 1.3.1.20), encoded by ppeo:ABE82_04575 or ppy:PPE_00921.
Subsystem: Metabolism of xenobiotics by cytochrome P450

- (2-Naphthyl)methanol + NAD ⇌ 2-Naphthaldehyde + NADH + H+ in the cytosol. Alcohol:Nad+ Oxidoreductase (EC 1.1.1.1), encoded by pca:Pcar_2506.
- 1-Naphthalenemethanol + NAD ⇌ 1-Naphthaldehyde + NADH + H+ in the cytosol. 1-Hydroxymethylnaphthalene:Nad+ Oxidoreductase (EC 1.1.1.1), encoded by pca:Pcar_2506.
Subsystem: Naphthalene degradation

- 3,4-Dihydroxymandelaldehyde + NADH + H+ ⇌ 3,4-Dihydroxyphenylethyleneglycol + NAD in the cytosol. 3,4-Dihydroxyphenylglycolaldehyde Reductase (EC 1.1.1.1), encoded by pca:Pcar_2506.
- 3-Fumarylpyruvate + H2O → Pyruvate + H+ + Fumarate in the cytosol. 3-Fumarylpyruvate Fumarylhydrolase (EC 3.7.1.-, 3.7.1.20, 3.7.1.5), encoded by lyg:C1N55_03795.
Subsystem: Tyrosine metabolism

- Retinol + NAD ⇌ Retinal + NADH + H+ in the cytosol. Retinol Dehydrogenase (EC 1.1.1.1, 1.1.1.105), encoded by pca:Pcar_2506.
Subsystem: Retinol metabolism

- (4S,7R)-4-Isopropenyl-7-methyl-2-oxo-oxepanone + H2O → (3S)-6-Hydroxy-3-isopropenyl-heptanoate + H+ in the cytosol. 4-isopropenyl-7-methyloxepan-2-one lactonohydrolase (EC 3.1.1.83), encoded by cai:Caci_2071 or lmoi:VV02_16325 or lmoi:VV02_08280.
- Perillyl alcohol + NAD ⇌ Perillaldehyde + NADH + H+ in the cytosol. Perillyl-alcohol:NAD+ oxidoreductase (EC 1.1.1.144), encoded by ag:AAC25032.
Subsystem: Limonene and pinene degradation

- 2-Oxepanone + H2O → 6-Hydroxyhexanoate + H+ in the cytosol. epsilon-Caprolactone lactonohydrolase (EC 3.1.1.-, 3.1.1.17), encoded by cai:Caci_2071 or lmoi:VV02_16325 or lmoi:VV02_08280.
Subsystem: Caprolactam degradation

- Molybdopterin + ATP ⇌ 5'-O-{[({[(5aR,8R,9aR)-2-amino-4-oxo-6-sulfanyl-7-sulfido-3,5,5a,8,9a,10-hexahydro-4H-pyrano[3,2-g]pteridin-8-yl]methoxy}phosphinato)oxy]phosphinato}adenosine + PPi in the cytosol. ATP:molybdopterin adenylyltransferase (EC 2.7.7.75), encoded by rpne:NCTC8284_03738 or toc:Toce_0276 or mfun:GXM21_01390.
- Molybdate + 5'-O-{[({[(5aR,8R,9aR)-2-amino-4-oxo-6-sulfanyl-7-sulfido-3,5,5a,8,9a,10-hexahydro-4H-pyrano[3,2-g]pteridin-8-yl]methoxy}phosphinato)oxy]phosphinato}adenosine + H+ ⇌ Mo-molybdopterin + AMP + H2O in the cytosol. Adenylyl-Molybdopterin:Molybdate Molybdate Transferase (Amp-Forming) (EC 2.10.1.1), encoded by iva:Isova_2221 or aai:AARI_04680 or mfun:GXM21_01320 or csq:CSCA_2750.
Subsystem: molybdenum cofactor biosynthesis

- Undecaprenyl phosphate alpha-L-Ara4FN + H2O ⇌ Undecaprenyl phosphate alpha-L-Ara4N + Formate in the cytosol. 4-Deoxy-4-Formamido-L-Arabinose-Phosphoundecaprenol Amidohydrolase (EC 3.5.1.-), encoded by mhg:MHY_04010.
Subsystem: polymyxin resistance

- Estrone 3-sulfate + H2O → Estrone + Sulfate + H+ in the cytosol. Estrone 3-sulfate sulfohydrolase (EC 3.1.6.1, 3.1.6.2), encoded by pcay:FRD00_07775 or vir:X953_15095.
Subsystem: Steroid hormone biosynthesis

- D-fructose-6-phosphate + Glyceraldehyde3-phosphate ⇌ D-Xylulose5-phosphate + D-Erythrose4-phosphate in the cytosol. Transketolase, Putative (EC 2.2.1.1), encoded by apv:Apar_0129 or mhg:MHY_19020.
- Glycerone-phosphate + D-Erythrose4-phosphate ⇌ Sedoheptulose 1,7-bisphosphate in the cytosol. Sedoheptulose 1,7-Bisphosphate D-Glyceraldehyde-3-Phosphate-Lyase (EC 4.1.2.-, 4.1.2.13), encoded by mfun:GXM21_03365 or mfun:GXM21_05020 or mfun:GXM21_00145.
Subsystem: Carbon fixation in photosynthetic organisms

- Phosphoenolpyruvate + Glycerone → Pyruvate + Glycerone-phosphate in the cytosol. Phosphoenolpyruvate:glycerone phosphotransferase (EC 2.7.1.121), encoded by rle:RL1751 or smx:SM11_pD1305 or mant:BHD05_11420 or mfun:GXM21_00565 or alf:CFBP5473_16445 or mfun:GXM21_01525 or mhg:MHY_04410.
Subsystem: glycerol degradation V

- D-Arginine + 2-Oxo acid ⇌ 2-Oxo-5-guanidinopentanoate + D-Amino acid in the cytosol. D-Arginine:2-oxoglutarate aminotransferase (EC 2.6.1.21), encoded by mhg:MHY_26270.
- D-Ornithine + 2-Oxo acid ⇌ 2-Oxo-5-aminovalerate + D-Amino acid in the cytosol. D-Ornithine:2-oxoglutarate aminotransferase (EC 2.6.1.21), encoded by mhg:MHY_26270.
Subsystem: D-Arginine and D-ornithine metabolism

- D-Lysine + 2-Oxo acid ⇌ 2-Oxo-6-aminocaproate + D-Amino acid in the cytosol. D-Lysine:2-oxocarboxylate aminotransferase (EC 2.6.1.21), encoded by mhg:MHY_26270.
- NAD + Butyryl-CoA ⇌ NADH + H+ + Crotonyl-CoA in the cytosol. Crotonyl-Coa Reductase (Nad+) (EC 1.3.1.44, 1.3.8.1), encoded by mfun:GXM21_06295.
Subsystem: Lysine degradation

- 4-Carboxymuconolactone + H+ → 3-oxoadipate-enol-lactone + CO2 in the cytosol. 4-Carboxymuconolactone carboxy-lyase (EC 4.1.1.44), encoded by vbc:C5Q97_18630 or rsc:RCFBP_11121 or mfun:GXM21_06170 or mhg:MHY_20120 or arf:AR1Y2_2158.
- cis,cis-Muconate + H+ ⇌ (+)-Muconolactone in the cytosol. 2,5-Dihydro-5-oxofuran-2-acetate lyase (decyclizing) (EC 5.5.1.1), encoded by gms:SOIL9_38760.
Subsystem: Benzoate degradation

- 5-Methylthioadenosine + H2O + H+ ⇌ 5'-Deoxy-5'-methylthioinosine + NH3 in the cytosol. S-Methyl-5'-Thioadenosine Amidohydrolase (EC 3.5.4.31), encoded by mfun:GXM21_09220.
Subsystem: S-methyl-5'-thioadenosine degradation III

- 3-Oxostearoyl-CoA + NADPH + H+ ⇌ 3-Hydroxystearoyl-CoA + NADP in the cytosol. rxn07573 (EC 1.1.1.-), encoded by dwd:DSCW_59070 or mfun:GXM21_03100 or dtn:DTL3_0528 or dwd:DSCW_59060.
Subsystem: Biosynthesis of unsaturated fatty acids

- ribose-5-phosphate + Aminofructose 6-phosphate ⇌ Iminoerythrose 4-phosphate + Sedoheptulose7-phosphate in the cytosol. 1-deoxy-1-imino-D-erythrose 4-phosphate synthase (EC 2.2.1.1), encoded by apv:Apar_0129 or mhg:MHY_19020.
Subsystem: Biosynthesis of ansamycins

- UDP-N-acetylglucosamine + Undecaprenylphosphate ⇌ Undecaprenyl diphospho N-acetyl-glucosamine + UMP in the cytosol. Udp-N-Acetyl-D-Glucosamine:Undecaprenyl-Phosphate N-Acetyl-D-Glucosamine Phosphotransferase (EC 2.7.8.33), encoded by mhg:MHY_07020.
Subsystem: enterobacterial common antigen biosynthesis

- L-Ascorbate + Protein N-pros-phosphohistidine ⇌ L-Ascorbate 6-phosphate + Protein histidine in the cytosol. rxn07486 (EC 2.7.1.69), encoded by mfun:GXM21_05035 or mfun:GXM21_05030 or bcir:C2I06_15950 or mfun:GXM21_05040 or ocn:CUC15_17000.
- L-Ascorbate 6-phosphate + H2O ⇌ 3-keto-L-gulonate-6-phosphate in the cytosol. L-ascorbate 6-phosphate lactonase (EC 3.1.1.-), encoded by aar:Acear_0951.
Subsystem: Ascorbate and aldarate metabolism

- 3-HSA + O2 + FMNH2 → 3,4-Dihydroxy-9,10-secoandrosta-1,3,5(10)-triene-9,17-dione + H2O + FMN in the cytosol. 3-Hydroxy-9,10-Secoandrosta-1,3,5(10)-Triene-9,17-Dione,Fmnh2:Oxygen Oxidoreductase (EC 1.14.14.12), encoded by rer:RER_07580.
Subsystem: Steroid degradation

- NAD + CoA + Pyruvate ⇌ NADH + CO2 + Acetyl-CoA in the cytosol. Pyruvate Dehydrogenase (EC 1.2.1.-, 1.2.1.M10, 1.2.4.1), encoded by fper:ACH24_00555 or mhg:MHY_28860.
Subsystem: pyruvate fermentation to acetate and lactate I

- NAD + CoA + 2-Oxoglutarate ⇌ NADH + CO2 + Succinyl-CoA in the cytosol. 2-Oxoglutarate dehydrogenase complex (EC 1.2.1.M9, 1.2.4.2, 1.8.1.4), encoded by fper:ACH24_00555 or mhg:MHY_28860.
Subsystem: superpathway of cytosolic glycolysis (plants), pyruvate dehydrogenase and TCA cycle

- Glu-tRNA(Gln) + H2O + ATP + L-Glutamine ⇌ Gln-tRNA(Gln) + ADP + Phosphate + L-Glutamate + H+ in the cytosol. Glu-Trna(Gln):L-Glutamine Amido-Ligase(Adp-Forming) (EC 6.3.5.7), encoded by mhg:MHY_14920 or mfun:GXM21_04135 or mru:mru_1426 or mfun:GXM21_04130.
- Asn-tRNA(Asn) + ADP + Phosphate + L-Glutamate + 2 H+ ⇌ Asp-tRNA(Asn) + H2O + ATP + L-Glutamine in the cytosol. Asp-tRNA(Asn):L-glutamine amido-ligase (ADP-forming) (EC 6.3.5.6), encoded by mhg:MHY_14920 or mfun:GXM21_04135 or mfun:GXM21_04130.
Subsystem: Aminoacyl-tRNA biosynthesis

- H+ + H2CO3 ⇌ H2O + CO2 in the cytosol. Carbonic acid hydro-lyase (EC 4.2.1.1), encoded by mfun:GXM21_08890 or mep:MPQ_0512 or alg:AQULUS_11450.
Subsystem: cyanate degradation

- D-Ribulose5-phosphate ⇌ D-Arabinose5-phosphate in the cytosol. D-Arabinose-5-Phosphate Aldose-Ketose-Isomerase (EC 5.3.1.13), encoded by mhg:MHY_00460.
Subsystem: superpathway of (Kdo)2-lipid A biosynthesis

- CMP-KDO + kdo2-lipid iva ⇌ Kdo3-lipid IVA + CMP + H+ in the cytosol. Cmp-3-Deoxy-D-Manno-Oct-2-Ulosonate:(Kdo)2-Lipid Iva 3-Deoxy-D-Manno-Oct-2-Ulosonate Transferase [(2->8) Glycosidic Bond-Forming] (EC 2.4.99.14), encoded by hhl:Halha_2401 or hor:Hore_18890 or mfun:GXM21_10525.
Subsystem: Kdo transfer to lipid IVA III (Chlamydia)

- Itaconate + ATP + CoA ⇌ Itaconyl-CoA + ADP + Phosphate in the cytosol. Itaconate--CoA ligase (ADP-forming) (EC 6.2.1.5), encoded by mfun:GXM21_10650 or mfun:GXM21_10645.
Subsystem: C5-Branched dibasic acid metabolism

- Plicamycin → 4'-keto-mithramycin + 2 H+ in the cytosol. R09354, encoded by ag:CAK50787.
Subsystem: Biosynthesis of type II polyketide products

- 3-Ketolactose + H2O ⇌ 3-Keto-beta-D-galactose + beta-D-Glucose in the cytosol. 3-Ketolactose Hydrolase (EC 3.2.1.23), encoded by mhg:MHY_01570 or pmw:B2K_29645.
Subsystem: lactose degradation II

- 1-Radyl-2-acyl-sn-glycero-3-phosphocholine + H2O ⇌ 1-Alkyl-sn-glycero-3-phosphocholine + Carboxylic acid + H+ in the cytosol. Plasmanylcholine 2-acylhydrolase (EC 3.1.1.4), encoded by bsem:WJ12_16300.
- Plasmenylethanolamine + H2O ⇌ 1-Alkenylglycerophosphoethanolamine + Carboxylic acid + H+ in the cytosol. Plasmenylethanolamine 2-acylhydrolase (EC 3.1.1.4), encoded by bsem:WJ12_16300.
Subsystem: Ether lipid metabolism

- Acrylamide + H2O → Acrylate + NH3 in the cytosol. Acrylamidase (EC 3.5.1.4), encoded by lagg:B0E33_10030.
Subsystem: Styrene degradation

- H2O + Trehalose 6-phosphate ⇌ beta-D-Glucose + beta-D-Glucose 6-phosphate in the cytosol. R06113 (EC 3.2.1.122, 3.2.1.93), encoded by elp:P12B_c3817 or mfun:GXM21_08420 or cbl:CLK_1441.
Subsystem: trehalose degradation I (low osmolarity)

- NADPH + FMN + H+ ⇌ NADP + FMNH2 in the cytosol. FMN reductase (EC 1.5.1.-, 1.5.1.29, 1.5.1.38), encoded by psr:PSTAA_0277.
Subsystem: Butirosin and neomycin biosynthesis

- O-Acetyl-L-serine + Selenide ⇌ Selenocysteine + Acetate in the cytosol. O3-Acetyl-L-serine acetate-lyase (adding hydrogen sulfide) (EC 2.5.1.47), encoded by mfun:GXM21_02915.
Subsystem: superpathway of seleno-compound metabolism

- ATP + Acetate ⇌ ADP + Acetylphosphate in the cytosol. Acetate Kinase (Ec:2.7.2.1) (EC 2.7.2.15), encoded by achr:C2U31_11105.
Subsystem: Taurine and hypotaurine metabolism

- ATP + Dephospho-CoA ⇌ 2'-(5''-triphosphoribosyl)-3'-dephospho-CoA + Adenine in the cytosol. Atp:3'-Dephospho-Coa 5-Triphosphoribosyltransferase (EC 2.4.2.52, 2.7.8.25), encoded by auh:AWM75_07060.
Subsystem: citrate lyase activation

- H2O + (R)-Prunasin ⇌ Mandelonitrile + ALPHA-D-GLUCOSE in the cytosol. (R)-Prunasin beta-D-glucohydrolase (EC 3.2.1.118), encoded by ttu:TERTU_3750 or noa:BKM31_32915.
- (R)-Prunasin + ALPHA-D-GLUCOSE ⇌ (R)-Amygdalin + H2O in the cytosol. amygdalin beta-glucosidase (EC 3.2.1.117), encoded by ttu:TERTU_3750 or noa:BKM31_32915.
Subsystem: Cyanoamino acid metabolism

- GM2 + H2O ⇌ GM3 + N-Acetyl-beta-D-galactosamine in the cytosol. N-Acetyl-D-galactosaminyl-(N-acetylneuraminyl)-D-galactosyl-D- glucosylceramide N-acetylhexosaminohydrolase (EC 3.2.1.52), encoded by gdj:Gdia_1396.
Subsystem: Glycosphingolipid biosynthesis - ganglio series

- 3-Hydroxybutanoyl-CoA ⇌ H2O + Crotonyl-CoA in the cytosol. Atech2 (EC 4.2.1.119, 4.2.1.17, 4.2.1.55), encoded by dex:HWD60_13890.
Subsystem: unsaturated, even numbered fatty acid beta-oxidation

- (R)-Lipoic acid + ATP → PPi + Lipoyl-AMP in the cytosol. ATP:lipoate adenylyltransferase (EC 2.7.7.63), encoded by mfun:GXM21_00835.
- Lipoyl-AMP + Apoprotein ⇌ Protein N6-(lipoyl)lysine + AMP + 2 H+ in the cytosol. rxn07585 (EC 2.7.7.63), encoded by mfun:GXM21_00835.
Subsystem: Lipoic acid metabolism

- Pyruvate + L-Aspartate4-semialdehyde → 2 H2O + H+ + Dihydrodipicolinate in the cytosol. Dihydrodipicolinic Acid Synthase (EC 4.2.1.52), no gene assigned.
Subsystem: L-lysine biosynthesis I

- Isobutyryl-CoA + 9 NADPH + 8 H+ + 2 Malonyl-acyl-carrierprotein- ⇌ (E)-8-methyl-6-nonenoate + 5 H2O + 9 NADP + CoA + 2 ACP in the cytosol. rxn41088_c, no gene assigned.
- 3 H2O + H+ + Isobutyryl-CoA + 2 Malonyl-acyl-carrierprotein- ⇌ 4 O2 + CoA + 2 ACP + (E)-8-methyl-6-nonenoate in the cytosol. RXN-8926, no gene assigned.
Subsystem: capsaicin biosynthesis

- 2 Reduced-ferredoxins + 3 H+ + H2S + L-Aspartate4-semialdehyde ⇌ 2 Oxidized-ferredoxins + H2O + Homocysteine in the cytosol. rxn41427_c (EC 2.8.1.m), no gene assigned.
Subsystem: L-methionine biosynthesis IV (archaea)

- H2O + 2 H+ + Citrulline ⇌ CO2 + NH3 + Ornithine in the cytosol. Citrullinase (EC 3.5.1.20), no gene assigned.
Subsystem: L-proline biosynthesis II (from arginine)

- 2 Fe2+ [extracellular] ⇌ 2 Fe2+ [cytosol]. RXN-9458.ce, no gene assigned.
Subsystem: iron reduction and absorption

- D-Glucose [extracellular] + H+ [extracellular] ⇌ D-Glucose [cytosol] + H+ [cytosol]. D-glucose transport in via proton symport, no gene assigned.
Subsystem: 1,3-propanediol biosynthesis (engineered)

- 3 H2O + H2S + 6 Oxidized-ferredoxins ⇌ 6 H+ + Sulfite + 6 Reduced-ferredoxins in the cytosol. SULFITE-REDUCTASE-FERREDOXIN-RXN (EC 1.8.7.1), no gene assigned.
Subsystem: assimilatory sulfate reduction II